Biomass in Synechocystis sp. PCC 6803
Subsystem of data_sd07_AG (SysBioInra/RBApy), a genome-scale metabolic model of Synechocystis sp. PCC 6803. It holds 3 reactions.

- 53.4862 ATP [cytosplasm] + 4.4667e-05 NADH [cytosplasm] + 0.0017867 NAD+ [cytosplasm] + 48.7499 H2O [cytosplasm] + 0.000335 NADPH [cytosplasm] + 0.00011167 NADP+ [cytosplasm] + 0.13259 GTP [cytosplasm] + 0.000279 Acetyl-CoA [cytosplasm] + 3.1267e-05 Malonyl-CoA [cytosplasm] + 0.27871 L-Glutamate [cytosplasm] + 0.0001675 CoA [cytosplasm] + 0.00022333 Riboflavin [cytosplasm] + 0.25602 L-Glutamine [cytosplasm] + 0.000223 Adenosylcobalamin [cytosplasm] + 0.23149 L-Aspartate [cytosplasm] + 0.03327 Putrescine [cytosplasm] + 0.000223 10-Formyltetrahydrofolate [cytosplasm] + 0.00022333 5,6,7,8-Tetrahydrofolate [cytosplasm] + 0.01136 Ammonium [cytosplasm] + 0.39075 L-Alanine [cytosplasm] + 0.000223 chorismate [cytosplasm] + 0.23195 L-Arginine [cytosplasm] + 0.18658 L-Asparagine [cytosplasm] + 0.0034222 beta-Carotene [cytosplasm] + 0.0029056 Zeaxanthin [cytosplasm] + 0.0025182 Echinenone [cytosplasm] + 0.000223 S-Adenosyl-L-methionine [cytosplasm] + 0.090279 L-Methionine [cytosplasm] + 0.021191 Chlorophyll a [cytosplasm] + 0.0030293 Co2+ [cytosplasm] + 0.13735 UTP [cytosplasm] + 0.1241 CTP [cytosplasm] + 0.045834 L-Cysteine [cytosplasm] + 0.1926 L-Lysine [cytosplasm] + 0.024022 dCTP [cytosplasm] + 0.030329 1,2-Diacyl-3-beta-D-galactosyl-sn-glycerol (n-C16) [cytosplasm] + 0.020767 Digalactosyl-diacylglycerol(n-C16) [cytosplasm] + 0.0017653 1,2-Diacyl-3-beta-D-galactosyl-sn-glycerol (n-C16_1) [cytosplasm] + 0.0015338 Digalactosyl-diacylglycerol(n-C16_1) [cytosplasm] + 7.8137e-05 1,2-Diacyl-3-beta-D-galactosyl-sn-glycerol (n-C18_0) [cytosplasm] + 0.0003552 Digalactosyl-diacylglycerol(n-C18_0) [cytosplasm] + 0.00072349 1,2-Diacyl-3-beta-D-galactosyl-sn-glycerol (n-C18_1) [cytosplasm] + 0.00046418 Digalactosyl-diacylglycerol(n-C18_1) [cytosplasm] + 0.00072349 1,2-Diacyl-3-beta-D-galactosyl-sn-glycerol (n-C18_1) [cytosplasm] + 0.00046418 Digalactosyl-diacylglycerol(n-C18_1) [cytosplasm] + 0.0096572 1,2-Diacyl-3-beta-D-galactosyl-sn-glycerol (n-C18_2) [cytosplasm] + 0.0053017 Digalactosyl-diacylglycerol(n-C18_2) [cytosplasm] + 0.014397 1,2-Diacyl-3-beta-D-galactosyl-sn-glycerol (n-C18_3) [cytosplasm] + 0.011532 Digalactosyl-diacylglycerol(n-C18_3) [cytosplasm] + 7.2349e-05 1,2-Diacyl-3-beta-D-galactosyl-sn-glycerol (n-C18_3) [cytosplasm] + 0.00015136 Digalactosyl-diacylglycerol(n-C18_3) [cytosplasm] + 0.00043409 1,2-Diacyl-3-beta-D-galactosyl-sn-glycerol (n-C18_4) [cytosplasm] + 0.00062563 Digalactosyl-diacylglycerol(n-C18_4) [cytosplasm] + 0.006816 Fe2+ [cytosplasm] + 0.00022333 Protoheme [cytosplasm] + 0.0002233 FAD [cytosplasm] + 0.026402 dTTP [cytosplasm] + 0.0016142 gamma-Carotene [cytosplasm] + 0.26713 L-Serine [cytosplasm] + 0.33982 Glycine [cytosplasm] + 0.0002233 5,10-Methylenetetrahydrofolate [cytosplasm] + 0.21031 Glycogen [cytosplasm] + 0.000223 Reduced glutathione [cytosplasm] + 0.000223 Heme O [cytosplasm] + 0.000223 Heme A [cytosplasm] + 0.085649 L-Histidine [cytosplasm] + 0.28889 L-Isoleucine [cytosplasm] + 0.52501 L-Leucine [cytosplasm] + 0.025228 Lipid A Disaccharide [cytosplasm] + 0.000223 5-Methyltetrahydrofolate [cytosplasm] + 0.0075733 magnesium [cytosplasm] + 0.024092 dGTP [cytosplasm] + 0.026311 dATP [cytosplasm] + 0.23611 L-Proline [cytosplasm] + 0.0079965 Phosphatidylglycerol (dihexadecanoyl, n-C16_0) [cytosplasm] + 0.00013632 Phosphatidylglycerol (dihexadec-9-enoyl, n-C16_1) [cytosplasm] + 0.00027416 Phosphatidylglycerol (dioctadecanoyl, n-C18_0) [cytosplasm] + 0.00051025 Phosphatidylglycerol (dioctadec-enoyl, n-C18_1) [cytosplasm] + 0.00051025 Phosphatidylglycerol (dioctadec-9-enoyl, n-C18_1) [cytosplasm] + 0.0051823 Phosphatidylglycerol (dioctadec-9-12-dienoyl, n-C18_2) [cytosplasm] + 1e-06 Phosphatidylglycerol (dioctadec-6-9-12-trienoyl, n-C18_3) [cytosplasm] + 0.0012947 Phosphatidylglycerol (dioctadec-9-12-15-trienoyl, n-C18_3) [cytosplasm] + 1e-06 Phosphatidylglycerol (dioctadec-6-9-12-15-tetraenoyl, n-C18_4) [cytosplasm] + 0.18473 L-Phenylalanine [cytosplasm] + 0.025228 Peptidoglycan subunit of Synechocystis sp. PCC8603 [periplasm] + 5.353e-05 Undecaprenyl diphosphate [cytosplasm] + 0.003787 Sulfate [cytosplasm] + 0.0067443 Spermidine [cytosplasm] + 0.023887 Sulfoquinovosyldiacylglycerol (n-C16_0) [cytosplasm] + 0.0027596 Sulfoquinovosyldiacylglycerol (n-C16_1) [cytosplasm] + 0.00025246 Sulfoquinovosyldiacylglycerol (n-C18_3) [cytosplasm] + 0.00052434 Sulfoquinovosyldiacylglycerol (n-C18_0) [cytosplasm] + 0.0030684 Sulfoquinovosyldiacylglycerol (n-C18_1) [cytosplasm] + 0.0030684 Sulfoquinovosyldiacylglycerol (n-C18_1) [cytosplasm] + 0.0081564 Sulfoquinovosyldiacylglycerol (n-C18_2) [cytosplasm] + 0.00034956 Sulfoquinovosyldiacylglycerol (n-C18_3) [cytosplasm] + 1e-06 Sulfoquinovosyldiacylglycerol (n-C18_4) [cytosplasm] + 9.8267e-05 Succinyl-CoA [cytosplasm] + 0.25278 L-Threonine [cytosplasm] + 0.13426 L-Tyrosine [cytosplasm] + 1.4478e-05 gamma-Tocopherol [cytosplasm] + 0.00026324 alpha-Tocopherol [cytosplasm] + 0.00022376 delta-Tocopherol [cytosplasm] + 1.4478e-05 beta-Tocopherol [cytosplasm] + 0.071297 L-Tryptophan [cytosplasm] + 0.31019 L-Valine [cytosplasm] + 0.0016444 Phylloquinone [cytosplasm] + 0.003787 Sodium [cytosplasm] + 0.1692 potassium [cytosplasm] + 0.0030293 Molybdate [cytosplasm] + 0.006816 Fe3+ [cytosplasm] + 0.003029 Mn2+ [cytosplasm] + 0.003008 Cu2+ [cytosplasm] + 0.003008 Zinc [cytosplasm] + 0.004512 Calcium [cytosplasm] → 53.35 ADP [cytosplasm] + 53.35 H+ [cytosplasm] + 0.63107 Diphosphate [cytosplasm] + 53.3462 Phosphate [cytosplasm]. Autotrophic Biomass Ecuation, no gene assigned.
- 38.5262 ATP [cytosplasm] + 4.4667e-05 NADH [cytosplasm] + 0.0017867 NAD+ [cytosplasm] + 33.7899 H2O [cytosplasm] + 0.000335 NADPH [cytosplasm] + 0.00011167 NADP+ [cytosplasm] + 0.13259 GTP [cytosplasm] + 0.000279 Acetyl-CoA [cytosplasm] + 3.1267e-05 Malonyl-CoA [cytosplasm] + 0.27871 L-Glutamate [cytosplasm] + 0.0001675 CoA [cytosplasm] + 0.00022333 Riboflavin [cytosplasm] + 0.25602 L-Glutamine [cytosplasm] + 0.000223 Adenosylcobalamin [cytosplasm] + 0.23149 L-Aspartate [cytosplasm] + 0.03327 Putrescine [cytosplasm] + 0.000223 10-Formyltetrahydrofolate [cytosplasm] + 0.00022333 5,6,7,8-Tetrahydrofolate [cytosplasm] + 0.01136 Ammonium [cytosplasm] + 0.39075 L-Alanine [cytosplasm] + 0.000223 chorismate [cytosplasm] + 0.23195 L-Arginine [cytosplasm] + 0.18658 L-Asparagine [cytosplasm] + 0.0034222 beta-Carotene [cytosplasm] + 0.0029056 Zeaxanthin [cytosplasm] + 0.0025182 Echinenone [cytosplasm] + 0.000223 S-Adenosyl-L-methionine [cytosplasm] + 0.090279 L-Methionine [cytosplasm] + 0.021191 Chlorophyll a [cytosplasm] + 0.0030293 Co2+ [cytosplasm] + 0.13735 UTP [cytosplasm] + 0.1241 CTP [cytosplasm] + 0.045834 L-Cysteine [cytosplasm] + 0.1926 L-Lysine [cytosplasm] + 0.024022 dCTP [cytosplasm] + 0.030329 1,2-Diacyl-3-beta-D-galactosyl-sn-glycerol (n-C16) [cytosplasm] + 0.020767 Digalactosyl-diacylglycerol(n-C16) [cytosplasm] + 0.0017653 1,2-Diacyl-3-beta-D-galactosyl-sn-glycerol (n-C16_1) [cytosplasm] + 0.0015338 Digalactosyl-diacylglycerol(n-C16_1) [cytosplasm] + 7.8137e-05 1,2-Diacyl-3-beta-D-galactosyl-sn-glycerol (n-C18_0) [cytosplasm] + 0.0003552 Digalactosyl-diacylglycerol(n-C18_0) [cytosplasm] + 0.00072349 1,2-Diacyl-3-beta-D-galactosyl-sn-glycerol (n-C18_1) [cytosplasm] + 0.00046418 Digalactosyl-diacylglycerol(n-C18_1) [cytosplasm] + 0.00072349 1,2-Diacyl-3-beta-D-galactosyl-sn-glycerol (n-C18_1) [cytosplasm] + 0.00046418 Digalactosyl-diacylglycerol(n-C18_1) [cytosplasm] + 0.0096572 1,2-Diacyl-3-beta-D-galactosyl-sn-glycerol (n-C18_2) [cytosplasm] + 0.0053017 Digalactosyl-diacylglycerol(n-C18_2) [cytosplasm] + 0.014397 1,2-Diacyl-3-beta-D-galactosyl-sn-glycerol (n-C18_3) [cytosplasm] + 0.011532 Digalactosyl-diacylglycerol(n-C18_3) [cytosplasm] + 7.2349e-05 1,2-Diacyl-3-beta-D-galactosyl-sn-glycerol (n-C18_3) [cytosplasm] + 0.00015136 Digalactosyl-diacylglycerol(n-C18_3) [cytosplasm] + 0.00043409 1,2-Diacyl-3-beta-D-galactosyl-sn-glycerol (n-C18_4) [cytosplasm] + 0.00062563 Digalactosyl-diacylglycerol(n-C18_4) [cytosplasm] + 0.006816 Fe2+ [cytosplasm] + 0.00022333 Protoheme [cytosplasm] + 0.0002233 FAD [cytosplasm] + 0.026402 dTTP [cytosplasm] + 0.0016142 gamma-Carotene [cytosplasm] + 0.26713 L-Serine [cytosplasm] + 0.33982 Glycine [cytosplasm] + 0.0002233 5,10-Methylenetetrahydrofolate [cytosplasm] + 0.000223 Reduced glutathione [cytosplasm] + 0.000223 Heme O [cytosplasm] + 0.000223 Heme A [cytosplasm] + 0.085649 L-Histidine [cytosplasm] + 0.28889 L-Isoleucine [cytosplasm] + 0.52501 L-Leucine [cytosplasm] + 0.025228 Lipid A Disaccharide [cytosplasm] + 0.000223 5-Methyltetrahydrofolate [cytosplasm] + 0.0075733 magnesium [cytosplasm] + 0.024092 dGTP [cytosplasm] + 0.026311 dATP [cytosplasm] + 0.23611 L-Proline [cytosplasm] + 0.0079965 Phosphatidylglycerol (dihexadecanoyl, n-C16_0) [cytosplasm] + 0.00013632 Phosphatidylglycerol (dihexadec-9-enoyl, n-C16_1) [cytosplasm] + 0.00027416 Phosphatidylglycerol (dioctadecanoyl, n-C18_0) [cytosplasm] + 0.00051025 Phosphatidylglycerol (dioctadec-enoyl, n-C18_1) [cytosplasm] + 0.00051025 Phosphatidylglycerol (dioctadec-9-enoyl, n-C18_1) [cytosplasm] + 0.0051823 Phosphatidylglycerol (dioctadec-9-12-dienoyl, n-C18_2) [cytosplasm] + 1e-06 Phosphatidylglycerol (dioctadec-6-9-12-trienoyl, n-C18_3) [cytosplasm] + 0.0012947 Phosphatidylglycerol (dioctadec-9-12-15-trienoyl, n-C18_3) [cytosplasm] + 1e-06 Phosphatidylglycerol (dioctadec-6-9-12-15-tetraenoyl, n-C18_4) [cytosplasm] + 0.18473 L-Phenylalanine [cytosplasm] + 0.025228 Peptidoglycan subunit of Synechocystis sp. PCC8603 [periplasm] + 5.353e-05 Undecaprenyl diphosphate [cytosplasm] + 0.003787 Sulfate [cytosplasm] + 0.0067443 Spermidine [cytosplasm] + 0.023887 Sulfoquinovosyldiacylglycerol (n-C16_0) [cytosplasm] + 0.0027596 Sulfoquinovosyldiacylglycerol (n-C16_1) [cytosplasm] + 0.00025246 Sulfoquinovosyldiacylglycerol (n-C18_3) [cytosplasm] + 0.00052434 Sulfoquinovosyldiacylglycerol (n-C18_0) [cytosplasm] + 0.0030684 Sulfoquinovosyldiacylglycerol (n-C18_1) [cytosplasm] + 0.0030684 Sulfoquinovosyldiacylglycerol (n-C18_1) [cytosplasm] + 0.0081564 Sulfoquinovosyldiacylglycerol (n-C18_2) [cytosplasm] + 0.00034956 Sulfoquinovosyldiacylglycerol (n-C18_3) [cytosplasm] + 1e-06 Sulfoquinovosyldiacylglycerol (n-C18_4) [cytosplasm] + 9.8267e-05 Succinyl-CoA [cytosplasm] + 0.25278 L-Threonine [cytosplasm] + 0.13426 L-Tyrosine [cytosplasm] + 1.4478e-05 gamma-Tocopherol [cytosplasm] + 0.00026324 alpha-Tocopherol [cytosplasm] + 0.00022376 delta-Tocopherol [cytosplasm] + 1.4478e-05 beta-Tocopherol [cytosplasm] + 0.071297 L-Tryptophan [cytosplasm] + 0.31019 L-Valine [cytosplasm] + 0.0016444 Phylloquinone [cytosplasm] + 0.003787 Sodium [cytosplasm] + 0.1692 potassium [cytosplasm] + 0.0030293 Molybdate [cytosplasm] + 0.006816 Fe3+ [cytosplasm] + 0.003029 Mn2+ [cytosplasm] + 0.003008 Cu2+ [cytosplasm] + 0.003008 Zinc [cytosplasm] + 0.004512 Calcium [cytosplasm] → 38.39 ADP [cytosplasm] + 38.39 H+ [cytosplasm] + 0.63107 Diphosphate [cytosplasm] + 38.3862 Phosphate [cytosplasm]. Mixotrophic Biomass Ecuation, no gene assigned.
- 39.3462 ATP [cytosplasm] + 4.4667e-05 NADH [cytosplasm] + 0.0017867 NAD+ [cytosplasm] + 34.6099 H2O [cytosplasm] + 0.000335 NADPH [cytosplasm] + 0.00011167 NADP+ [cytosplasm] + 0.13259 GTP [cytosplasm] + 0.000279 Acetyl-CoA [cytosplasm] + 3.1267e-05 Malonyl-CoA [cytosplasm] + 0.27871 L-Glutamate [cytosplasm] + 0.0001675 CoA [cytosplasm] + 0.00022333 Riboflavin [cytosplasm] + 0.25602 L-Glutamine [cytosplasm] + 0.000223 Adenosylcobalamin [cytosplasm] + 0.23149 L-Aspartate [cytosplasm] + 0.03327 Putrescine [cytosplasm] + 0.000223 10-Formyltetrahydrofolate [cytosplasm] + 0.00022333 5,6,7,8-Tetrahydrofolate [cytosplasm] + 0.01136 Ammonium [cytosplasm] + 0.39075 L-Alanine [cytosplasm] + 0.000223 chorismate [cytosplasm] + 0.23195 L-Arginine [cytosplasm] + 0.18658 L-Asparagine [cytosplasm] + 0.0034222 beta-Carotene [cytosplasm] + 0.0029056 Zeaxanthin [cytosplasm] + 0.0025182 Echinenone [cytosplasm] + 0.000223 S-Adenosyl-L-methionine [cytosplasm] + 0.090279 L-Methionine [cytosplasm] + 0.021191 Chlorophyll a [cytosplasm] + 0.0030293 Co2+ [cytosplasm] + 0.13735 UTP [cytosplasm] + 0.1241 CTP [cytosplasm] + 0.045834 L-Cysteine [cytosplasm] + 0.1926 L-Lysine [cytosplasm] + 0.024022 dCTP [cytosplasm] + 0.030329 1,2-Diacyl-3-beta-D-galactosyl-sn-glycerol (n-C16) [cytosplasm] + 0.020767 Digalactosyl-diacylglycerol(n-C16) [cytosplasm] + 0.0017653 1,2-Diacyl-3-beta-D-galactosyl-sn-glycerol (n-C16_1) [cytosplasm] + 0.0015338 Digalactosyl-diacylglycerol(n-C16_1) [cytosplasm] + 7.8137e-05 1,2-Diacyl-3-beta-D-galactosyl-sn-glycerol (n-C18_0) [cytosplasm] + 0.0003552 Digalactosyl-diacylglycerol(n-C18_0) [cytosplasm] + 0.00072349 1,2-Diacyl-3-beta-D-galactosyl-sn-glycerol (n-C18_1) [cytosplasm] + 0.00046418 Digalactosyl-diacylglycerol(n-C18_1) [cytosplasm] + 0.00072349 1,2-Diacyl-3-beta-D-galactosyl-sn-glycerol (n-C18_1) [cytosplasm] + 0.00046418 Digalactosyl-diacylglycerol(n-C18_1) [cytosplasm] + 0.0096572 1,2-Diacyl-3-beta-D-galactosyl-sn-glycerol (n-C18_2) [cytosplasm] + 0.0053017 Digalactosyl-diacylglycerol(n-C18_2) [cytosplasm] + 0.014397 1,2-Diacyl-3-beta-D-galactosyl-sn-glycerol (n-C18_3) [cytosplasm] + 0.011532 Digalactosyl-diacylglycerol(n-C18_3) [cytosplasm] + 7.2349e-05 1,2-Diacyl-3-beta-D-galactosyl-sn-glycerol (n-C18_3) [cytosplasm] + 0.00015136 Digalactosyl-diacylglycerol(n-C18_3) [cytosplasm] + 0.00043409 1,2-Diacyl-3-beta-D-galactosyl-sn-glycerol (n-C18_4) [cytosplasm] + 0.00062563 Digalactosyl-diacylglycerol(n-C18_4) [cytosplasm] + 0.006816 Fe2+ [cytosplasm] + 0.00022333 Protoheme [cytosplasm] + 0.0002233 FAD [cytosplasm] + 0.026402 dTTP [cytosplasm] + 0.0016142 gamma-Carotene [cytosplasm] + 0.26713 L-Serine [cytosplasm] + 0.33982 Glycine [cytosplasm] + 0.0002233 5,10-Methylenetetrahydrofolate [cytosplasm] + 0.000223 Reduced glutathione [cytosplasm] + 0.000223 Heme O [cytosplasm] + 0.000223 Heme A [cytosplasm] + 0.085649 L-Histidine [cytosplasm] + 0.28889 L-Isoleucine [cytosplasm] + 0.52501 L-Leucine [cytosplasm] + 0.025228 Lipid A Disaccharide [cytosplasm] + 0.000223 5-Methyltetrahydrofolate [cytosplasm] + 0.0075733 magnesium [cytosplasm] + 0.024092 dGTP [cytosplasm] + 0.026311 dATP [cytosplasm] + 0.23611 L-Proline [cytosplasm] + 0.0079965 Phosphatidylglycerol (dihexadecanoyl, n-C16_0) [cytosplasm] + 0.00013632 Phosphatidylglycerol (dihexadec-9-enoyl, n-C16_1) [cytosplasm] + 0.00027416 Phosphatidylglycerol (dioctadecanoyl, n-C18_0) [cytosplasm] + 0.00051025 Phosphatidylglycerol (dioctadec-enoyl, n-C18_1) [cytosplasm] + 0.00051025 Phosphatidylglycerol (dioctadec-9-enoyl, n-C18_1) [cytosplasm] + 0.0051823 Phosphatidylglycerol (dioctadec-9-12-dienoyl, n-C18_2) [cytosplasm] + 1e-06 Phosphatidylglycerol (dioctadec-6-9-12-trienoyl, n-C18_3) [cytosplasm] + 0.0012947 Phosphatidylglycerol (dioctadec-9-12-15-trienoyl, n-C18_3) [cytosplasm] + 1e-06 Phosphatidylglycerol (dioctadec-6-9-12-15-tetraenoyl, n-C18_4) [cytosplasm] + 0.18473 L-Phenylalanine [cytosplasm] + 0.025228 Peptidoglycan subunit of Synechocystis sp. PCC8603 [periplasm] + 5.353e-05 Undecaprenyl diphosphate [cytosplasm] + 0.003787 Sulfate [cytosplasm] + 0.0067443 Spermidine [cytosplasm] + 0.023887 Sulfoquinovosyldiacylglycerol (n-C16_0) [cytosplasm] + 0.0027596 Sulfoquinovosyldiacylglycerol (n-C16_1) [cytosplasm] + 0.00025246 Sulfoquinovosyldiacylglycerol (n-C18_3) [cytosplasm] + 0.00052434 Sulfoquinovosyldiacylglycerol (n-C18_0) [cytosplasm] + 0.0030684 Sulfoquinovosyldiacylglycerol (n-C18_1) [cytosplasm] + 0.0030684 Sulfoquinovosyldiacylglycerol (n-C18_1) [cytosplasm] + 0.0081564 Sulfoquinovosyldiacylglycerol (n-C18_2) [cytosplasm] + 0.00034956 Sulfoquinovosyldiacylglycerol (n-C18_3) [cytosplasm] + 1e-06 Sulfoquinovosyldiacylglycerol (n-C18_4) [cytosplasm] + 9.8267e-05 Succinyl-CoA [cytosplasm] + 0.25278 L-Threonine [cytosplasm] + 0.13426 L-Tyrosine [cytosplasm] + 1.4478e-05 gamma-Tocopherol [cytosplasm] + 0.00026324 alpha-Tocopherol [cytosplasm] + 0.00022376 delta-Tocopherol [cytosplasm] + 1.4478e-05 beta-Tocopherol [cytosplasm] + 0.071297 L-Tryptophan [cytosplasm] + 0.31019 L-Valine [cytosplasm] + 0.0016444 Phylloquinone [cytosplasm] + 0.003787 Sodium [cytosplasm] + 0.1692 potassium [cytosplasm] + 0.0030293 Molybdate [cytosplasm] + 0.006816 Fe3+ [cytosplasm] + 0.003029 Mn2+ [cytosplasm] + 0.003008 Cu2+ [cytosplasm] + 0.003008 Zinc [cytosplasm] + 0.004512 Calcium [cytosplasm] → 39.21 ADP [cytosplasm] + 39.21 H+ [cytosplasm] + 0.63107 Diphosphate [cytosplasm] + 39.2062 Phosphate [cytosplasm]. Heterotrophic Biomass Ecuation, no gene assigned.